One subsystem of bg11-EX_photon_e478.046-control_2h_30Context_Model (extrevaro/e-merlin), a genome-scale metabolic model of an organism or community that the file does not name: 3 reactions and 6 genes.
The model file names no subsystems; reactions are grouped by the subsystem or pathway that their identifiers have in BiGG, VMH, KEGG or MetaCyc, so a group may be only a fragment of its pathway.

reaction | equation | compartment | EC | gene rule | PMID
Glycerate kinase | ATP C10H12N5O13P3 + (R)-Glycerate -> ADP C10H12N5O10P2 + H+ + 3-Phospho-D-glycerate | cytosol | 2.7.1.31 | SGL_RS06360 | -
Glycolate dehydrogenase (NAD) | NAD+ + Glycolate C2H3O3 -> H+ + NADH + Glyoxylate | cytosol | 1.1.1.26, 1.1.1.29, 1.1.1.79 | (SGL_RS03315 and SGL_RS04800 and SGL_RS09800) or (SGL_RS03315 and SGL_RS04800 and SGL_RS13765) | -
Glyoxalate carboligase | H+ + 2 Glyoxylate -> CO2 + 2-Hydroxy-3-oxopropanoate | cytosol | 4.1.1.47 | SGL_RS09150 | -

Genes: SGL_RS06360, SGL_RS09150, SGL_RS03315, SGL_RS04800, SGL_RS09800, SGL_RS13765

Subsystem: Glyoxylate Metabolism